Taurine and hypotaurine metabolism in Providencia stuartii
Subsystem of 588.252 (emmamglass/ProbioticsAndWomensHealth), a genome-scale metabolic model of Providencia stuartii. It holds 5 reactions and 5 genes.
The model file names no subsystems; reactions are grouped by the subsystem or pathway that their identifiers have in BiGG, VMH, KEGG or MetaCyc, so a group may be only a fragment of its pathway.
Identifiers like pvc:G3341_08055 are KEGG genes, often of other species, which seem to stand in for this genome's matching genes.

- ATP + Acetate ⇌ Acetylphosphate + ADP in the cytosol. Acetate Kinase (Ec:2.7.2.1) (EC 2.7.2.15), encoded by pvc:G3341_08055 or achr:C2U31_11105.
- Phosphate + Acetyl-CoA ⇌ CoA + Acetylphosphate in the cytosol. Acetyl-Coa:Phosphate Acetyltransferase (EC 2.3.1.8), encoded by pvc:G3341_08050.
- H+ + 3-Sulfinoalanine → Hypotaurine + CO2 in the cytosol. 3-Sulfino-L-alanine carboxy-lyase (EC 4.1.1.15, 4.1.1.29), encoded by pvc:G3341_04080.
- H+ + L-Cysteate → CO2 + Taurine in the cytosol. 3-Sulfo-L-Alanine Carboxy-Lyase (Taurine-Forming) (EC 4.1.1.-, 4.1.1.15, 4.1.1.29), encoded by pvc:G3341_04080.
- Taurine + (5-L-Glutamyl)-peptide ⇌ 5-Glutamyl-taurine + Peptide in the cytosol. (5-L-Glutamyl)-Peptide:Taurine 5-Glutamyltransferase (EC 2.3.2.2), encoded by pvc:G3341_03385.